A KEGG organism pathway
Organism: Azospirillum thermophilum (Prokaryotes > Bacteria > Alphaproteobacteria > Azospirillum) (part 2 of 8)
Genes are placed on KEGG's reference pathway by orthology. The organism may not use every step.

Reaction sequence 8:
1. Cob(II)yrinate a,c diamide <=> Adenosyl cobyrinate a,c diamide. 2 ATP + 2 Cob(II)yrinate a,c diamide + [Reduced NADPH---hemoprotein reductase] <=> 2 Triphosphate + 2 Adenosyl cobyrinate a,c diamide + [Oxidized NADPH---hemoprotein reductase] (R12184, EC 2.5.1.17). Catalysed by cob(I)alamin adenosyltransferase: DEW08_23350; cob(I)alamin adenosyltransferase: cobO (DEW08_13970).
2. Adenosyl cobyrinate a,c diamide <=> Adenosyl cobyrinate hexaamide. Adenosyl cobyrinate a,c diamide + 4 L-Glutamine + 4 ATP + 4 H2O <=> Adenosyl cobyrinate hexaamide + 4 L-Glutamate + 4 Orthophosphate + 4 ADP (R05225, EC 6.3.5.10). Catalysed by adenosylcobyric acid synthase: DEW08_13965.
3. Adenosyl cobyrinate hexaamide <=> Adenosyl cobinamide. ATP + Adenosyl cobyrinate hexaamide + (R)-1-Aminopropan-2-ol <=> ADP + Orthophosphate + Adenosyl cobinamide (R07302, EC 6.3.1.10). Catalysed by cobalamin biosynthesis protein CobC: DEW08_13955; adenosylcobinamide-phosphate synthase: DEW08_07865, DEW08_13960.
4. Adenosyl cobinamide <=> Adenosyl cobinamide phosphate. Adenosyl cobinamide + ATP <=> Adenosyl cobinamide phosphate + ADP (R05221, EC 2.7.1.156). Catalysed by adenosylcobinamide kinase / adenosylcobinamide-phosphate guanylyltransferase: DEW08_13975. Alternatively: Adenosyl cobinamide + GTP <=> Adenosyl cobinamide phosphate + GDP (R06558, EC 2.7.1.156). Catalysed by adenosylcobinamide kinase / adenosylcobinamide-phosphate guanylyltransferase: DEW08_13975.
- Alternative to steps 3-4: Adenosyl cobyrinate hexaamide <=> Adenosyl cobinamide phosphate. Adenosyl cobyrinate hexaamide + D-1-Aminopropan-2-ol O-phosphate + ATP <=> Adenosyl cobinamide phosphate + ADP + Orthophosphate (R06529, EC 6.3.1.10). Catalysed by cobalamin biosynthesis protein CobC: DEW08_13955; adenosylcobinamide-phosphate synthase: DEW08_07865, DEW08_13960.
5. Adenosyl cobinamide phosphate <=> Adenosine-GDP-cobinamide. Adenosyl cobinamide phosphate + GTP <=> Adenosine-GDP-cobinamide + Diphosphate (R05222, EC 2.7.7.62). Catalysed by adenosylcobinamide kinase / adenosylcobinamide-phosphate guanylyltransferase: DEW08_13975.
6. New starting compound: Dimethylbenzimidazole <=> N1-(5-Phospho-alpha-D-ribosyl)-5,6-dimethylbenzimidazole. Nicotinate D-ribonucleotide + Dimethylbenzimidazole <=> Nicotinate + N1-(5-Phospho-alpha-D-ribosyl)-5,6-dimethylbenzimidazole + H+ (R04148, EC 2.4.2.21). Catalysed by nicotinate-nucleotide--dimethylbenzimidazole phosphoribosyltransferase: cobT (DEW08_08845).
7. N1-(5-Phospho-alpha-D-ribosyl)-5,6-dimethylbenzimidazole <=> alpha-Ribazole. N1-(5-Phospho-alpha-D-ribosyl)-5,6-dimethylbenzimidazole + H2O <=> alpha-Ribazole + Orthophosphate (R04594, EC 3.1.3.73). Catalysed by alpha-ribazole phosphatase: DEW08_08825.
8. Adenosine-GDP-cobinamide + alpha-Ribazole <=> Cobamide coenzyme. Cobamide coenzyme + GMP <=> Adenosine-GDP-cobinamide + alpha-Ribazole (R05223, EC 2.7.8.26). Catalysed by adenosylcobinamide-GDP ribazoletransferase: cobS (DEW08_08830).

Reaction sequence 9:
1. D-Fructose 6-phosphate <=> D-Glucosamine 6-phosphate. L-Glutamine + D-Fructose 6-phosphate <=> L-Glutamate + D-Glucosamine 6-phosphate (R00768, EC 2.6.1.16). Catalysed by glutamine---fructose-6-phosphate transaminase (isomerizing): glmS (DEW08_03130), DEW08_26120.
2. D-Glucosamine 6-phosphate <=> alpha-D-Glucosamine 1-phosphate. alpha-D-Glucosamine 1-phosphate <=> D-Glucosamine 6-phosphate (R02060, EC 5.4.2.10). Catalysed by phosphoglucosamine mutase: DEW08_23805.
3. alpha-D-Glucosamine 1-phosphate <=> N-Acetyl-alpha-D-glucosamine 1-phosphate. Acetyl-CoA + alpha-D-Glucosamine 1-phosphate <=> CoA + N-Acetyl-alpha-D-glucosamine 1-phosphate (R05332, EC 2.3.1.157). Catalysed by bifunctional UDP-N-acetylglucosamine pyrophosphorylase / glucosamine-1-phosphate N-acetyltransferase: glmU (DEW08_03135).
4. N-Acetyl-alpha-D-glucosamine 1-phosphate <=> UDP-N-acetyl-alpha-D-glucosamine. UTP + N-Acetyl-alpha-D-glucosamine 1-phosphate <=> Diphosphate + UDP-N-acetyl-alpha-D-glucosamine (R00416, EC 2.7.7.23). Catalysed by bifunctional UDP-N-acetylglucosamine pyrophosphorylase / glucosamine-1-phosphate N-acetyltransferase: glmU.
5. UDP-N-acetyl-alpha-D-glucosamine <=> UDP-N-acetyl-3-(1-carboxyvinyl)-D-glucosamine. Phosphoenolpyruvate + UDP-N-acetyl-alpha-D-glucosamine <=> UDP-N-acetyl-3-(1-carboxyvinyl)-D-glucosamine + Orthophosphate (R00660, EC 2.5.1.7). Catalysed by UDP-N-acetylglucosamine 1-carboxyvinyltransferase: murA (DEW08_11755).
6. UDP-N-acetyl-3-(1-carboxyvinyl)-D-glucosamine <=> UDP-N-acetylmuramate. UDP-N-acetylmuramate + NAD+ <=> UDP-N-acetyl-3-(1-carboxyvinyl)-D-glucosamine + NADH + H+ (R03191, EC 1.3.1.98). Catalysed by UDP-N-acetylmuramate dehydrogenase: DEW08_15985. Alternatively: UDP-N-acetylmuramate + NADP+ <=> UDP-N-acetyl-3-(1-carboxyvinyl)-D-glucosamine + NADPH + H+ (R03192, EC 1.3.1.98). Catalysed by UDP-N-acetylmuramate dehydrogenase: DEW08_15985.

Reaction sequence 10:
1. Chorismate <=> Anthranilate. Chorismate + Ammonia <=> Anthranilate + Pyruvate + H2O (R00985, EC 4.1.3.27). Catalysed by anthranilate synthase component I: DEW08_01865; anthranilate synthase component II: DEW08_01835; anthranilate synthase: DEW08_12490. Alternatively: Chorismate + L-Glutamine <=> Anthranilate + Pyruvate + L-Glutamate (R00986, EC 4.1.3.27). Catalysed by anthranilate synthase component I: DEW08_01865; anthranilate synthase component II: DEW08_01835; anthranilate synthase: DEW08_12490.
2. Anthranilate <=> N-(5-Phospho-D-ribosyl)anthranilate. N-(5-Phospho-D-ribosyl)anthranilate + Diphosphate <=> Anthranilate + 5-Phospho-alpha-D-ribose 1-diphosphate (R01073, EC 2.4.2.18). Catalysed by anthranilate phosphoribosyltransferase: trpD (DEW08_01830).
3. N-(5-Phospho-D-ribosyl)anthranilate <=> 1-(2-Carboxyphenylamino)-1-deoxy-D-ribulose 5-phosphate (R03509, EC 5.3.1.24). Catalysed by phosphoribosylanthranilate isomerase: DEW08_08605.
4. 1-(2-Carboxyphenylamino)-1-deoxy-D-ribulose 5-phosphate <=> Indoleglycerol phosphate. 1-(2-Carboxyphenylamino)-1-deoxy-D-ribulose 5-phosphate <=> Indoleglycerol phosphate + CO2 + H2O (R03508, EC 4.1.1.48). Catalysed by indole-3-glycerol phosphate synthase: DEW08_01825.
5. Indoleglycerol phosphate <=> L-Tryptophan. L-Serine + Indoleglycerol phosphate <=> L-Tryptophan + D-Glyceraldehyde 3-phosphate + H2O (R02722, EC 4.2.1.20). Catalysed by tryptophan synthase alpha chain: DEW08_07905; tryptophan synthase beta chain: trpB (DEW08_07900).

Reaction sequence 11:
1. Uracil <=> 5,6-Dihydrouracil. 5,6-Dihydrouracil + NAD+ <=> Uracil + NADH + H+ (R00977, EC 1.3.1.1). Catalysed by dihydropyrimidine dehydrogenase (NAD+) subunit PreT: DEW08_26125; dihydropyrimidine dehydrogenase (NAD+) subunit PreA: DEW08_26130.
2. 5,6-Dihydrouracil <=> 3-Ureidopropionate. 5,6-Dihydrouracil + H2O <=> 3-Ureidopropionate (R02269, EC 3.5.2.2). Catalysed by dihydropyrimidinase: hydA (DEW08_26145).
3. 3-Ureidopropionate <=> beta-Alanine. 3-Ureidopropionate + H2O <=> beta-Alanine + CO2 + Ammonia (R00905, EC 3.5.1.6). Catalysed by beta-ureidopropionase / N-carbamoyl-L-amino-acid hydrolase: DEW08_26135.
4. New starting compound: Thymine <=> (R)-5,6-Dihydrothymine. (R)-5,6-Dihydrothymine + NAD+ <=> Thymine + NADH + H+ (R11026, EC 1.3.1.1). Catalysed by dihydropyrimidine dehydrogenase (NAD+) subunit PreT: DEW08_26125; dihydropyrimidine dehydrogenase (NAD+) subunit PreA: DEW08_26130.
5. (R)-5,6-Dihydrothymine <=> (R)-3-Ureidoisobutyrate. (R)-5,6-Dihydrothymine + H2O <=> (R)-3-Ureidoisobutyrate (R03055, EC 3.5.2.2). Catalysed by dihydropyrimidinase: hydA.
6. (R)-3-Ureidoisobutyrate <=> (R)-3-Amino-2-methylpropanoate. (R)-3-Ureidoisobutyrate + H2O <=> (R)-3-Amino-2-methylpropanoate + CO2 + Ammonia (R04666, EC 3.5.1.6). Catalysed by beta-ureidopropionase / N-carbamoyl-L-amino-acid hydrolase: DEW08_26135.

Reaction sequence 12:
1. Acetyl-CoA + Oxaloacetate <=> Citrate. Reaction R00351 (gltA, DEW08_22215), as in step 1 of reaction sequence 3.
2. Citrate <=> cis-Aconitate. Reaction R01325 (acnB, acnA), as in step 2 of reaction sequence 3.
3. cis-Aconitate <=> Isocitrate. Reaction R01900 (acnB, acnA), as in step 2 of reaction sequence 3.
4. Isocitrate <=> Glyoxylate. Isocitrate <=> Succinate + Glyoxylate (R00479, EC 4.1.3.1). Catalysed by isocitrate/methylisocitrate lyase: DEW08_17505.
5. Acetyl-CoA + Glyoxylate <=> (S)-Malate. (S)-Malate + CoA <=> Acetyl-CoA + H2O + Glyoxylate (R00472, EC 2.3.3.9). Catalysed by malate synthase: DEW08_02920.
6. (S)-Malate <=> Oxaloacetate. Reaction R00342 (mdh), as in step 10 of reaction sequence 3.

Reaction sequence 13:
1. Nitrate <=> Nitrite. Nitrite + Acceptor + H2O <=> Nitrate + Reduced acceptor (R00798, EC 1.7.99.-). Catalysed by assimilatory nitrate reductase catalytic subunit: DEW08_00700; nitrate reductase (cytochrome): DEW08_20310, DEW08_26360, DEW08_28395; nitrate reductase (cytochrome), electron transfer subunit: DEW08_20315, DEW08_26345.
- Alternative to step 1: Nitrate <=> Nitrite. 2 Ferrocytochrome + Nitrate <=> 2 Ferricytochrome + Nitrite + H2O (R03071, EC 1.9.6.1). Catalysed by nitrate reductase (cytochrome): DEW08_20310, DEW08_26360, DEW08_28395.
2. Nitrite <=> Nitric oxide. Nitric oxide + H2O + Ferricytochrome c <=> Nitrite + Ferrocytochrome c + H+ (R00783, EC 1.7.2.1). Catalysed by nitrite reductase (NO-forming): nirK (DEW08_03110); nitrite reductase (NO-forming) / hydroxylamine reductase: DEW08_18390. Alternatively: Nitric oxide + H2O + Oxidized azurin <=> Nitrite + Reduced azurin + H+ (R00785, EC 1.7.2.1). Catalysed by nitrite reductase (NO-forming): nirK; nitrite reductase (NO-forming) / hydroxylamine reductase: DEW08_18390.
3. Nitric oxide <=> Nitrous oxide. 2 Nitric oxide + 2 Ferrocytochrome c + 2 H+ <=> Nitrous oxide + 2 Ferricytochrome c + H2O (R00294, EC 1.7.2.5). Catalysed by nitric oxide reductase subunit B: DEW08_03085, DEW08_26390.
4. Nitrous oxide <=> Nitrogen. Nitrogen + 2 Ferricytochrome c + H2O <=> Nitrous oxide + 2 Ferrocytochrome c + 2 H+ (R02804, EC 1.7.2.4). Catalysed by nitrous-oxide reductase: DEW08_21510.

Reaction sequence 14 (genes listed for only part of it):
1. AMP <=> IMP. Reaction R00181. No gene is listed for this step.
2. IMP <=> Inosine. IMP + H2O <=> Inosine + Orthophosphate (R01126, EC 3.1.3.5). Catalysed by 5'/3'-nucleotidase: DEW08_02105; 5'-nucleotidase / UDP-sugar diphosphatase: DEW08_04625, DEW08_20830.
3. From the substrate of step 1: AMP <=> Adenosine. AMP + H2O <=> Adenosine + Orthophosphate (R00183, EC 3.1.3.5). Catalysed by 5'/3'-nucleotidase: DEW08_02105; 5'-nucleotidase / UDP-sugar diphosphatase: DEW08_04625, DEW08_20830.
4. Adenosine <=> Inosine. Adenosine + H2O <=> Inosine + Ammonia (R01560, EC 3.5.4.4). Catalysed by adenosine deaminase: DEW08_17095; purine-nucleoside/S-methyl-5'-thioadenosine phosphorylase / adenosine deaminase: pgeF (DEW08_11020).
5. Inosine <=> Hypoxanthine. Inosine + Orthophosphate <=> Hypoxanthine + alpha-D-Ribose 1-phosphate (R01863, EC 2.4.2.1). Catalysed by purine-nucleoside phosphorylase: DEW08_28730; purine-nucleoside/S-methyl-5'-thioadenosine phosphorylase / adenosine deaminase: pgeF.
6. Hypoxanthine <=> Xanthine. Hypoxanthine + NAD+ + H2O <=> Xanthine + NADH + H+ (R01768, EC 1.17.1.4). Catalysed by xanthine dehydrogenase YagR molybdenum-binding subunit: DEW08_03060; xanthine dehydrogenase YagS FAD-binding subunit: DEW08_03055; xanthine dehydrogenase small subunit: xdhA (DEW08_11785); xanthine dehydrogenase large subunit: xdhB (DEW08_11790); xanthine dehydrogenase YagT iron-sulfur-binding subunit: DEW08_03050.
7. Xanthine <=> Urate. Xanthine + NAD+ + H2O <=> Urate + NADH + H+ (R02103, EC 1.17.1.4). Catalysed by xanthine dehydrogenase YagR molybdenum-binding subunit: DEW08_03060; xanthine dehydrogenase YagS FAD-binding subunit: DEW08_03055; xanthine dehydrogenase small subunit: xdhA; xanthine dehydrogenase large subunit: xdhB; xanthine dehydrogenase YagT iron-sulfur-binding subunit: DEW08_03050.

Reaction sequence 15:
1. L-Glutamate <=> N-Acetyl-L-glutamate. Acetyl-CoA + L-Glutamate <=> CoA + N-Acetyl-L-glutamate (R00259, EC 2.3.1.1). Catalysed by glutamate N-acetyltransferase / amino-acid N-acetyltransferase: DEW08_06265.
2. N-Acetyl-L-glutamate <=> N-Acetyl-L-glutamate 5-phosphate. ATP + N-Acetyl-L-glutamate <=> ADP + N-Acetyl-L-glutamate 5-phosphate (R02649, EC 2.7.2.8). Catalysed by acetylglutamate kinase: argB (DEW08_08960).
3. N-Acetyl-L-glutamate 5-phosphate <=> N-Acetyl-L-glutamate 5-semialdehyde. N-Acetyl-L-glutamate 5-semialdehyde + Orthophosphate + NADP+ <=> N-Acetyl-L-glutamate 5-phosphate + NADPH + H+ (R03443, EC 1.2.1.38). Catalysed by N-acetyl-gamma-glutamyl-phosphate reductase: DEW08_14250.
4. N-Acetyl-L-glutamate 5-semialdehyde <=> N-Acetylornithine. N-Acetylornithine + 2-Oxoglutarate <=> N-Acetyl-L-glutamate 5-semialdehyde + L-Glutamate (R02283, EC 2.6.1.11). Catalysed by acetylornithine/N-succinyldiaminopimelate aminotransferase: DEW08_08170.
5. N-Acetylornithine <=> L-Ornithine. N-Acetylornithine + L-Glutamate <=> L-Ornithine + N-Acetyl-L-glutamate (R02282, EC 2.3.1.35). Catalysed by glutamate N-acetyltransferase / amino-acid N-acetyltransferase: DEW08_06265.

Reaction sequence 16:
1. IMP <=> Xanthosine 5'-phosphate. IMP + NAD+ + H2O <=> Xanthosine 5'-phosphate + NADH + H+ (R01130, EC 1.1.1.205). Catalysed by IMP dehydrogenase: DEW08_12115.
2. Xanthosine 5'-phosphate <=> GMP. ATP + Xanthosine 5'-phosphate + Ammonia <=> AMP + Diphosphate + GMP (R01230, EC 6.3.5.2). Catalysed by GMP synthase (glutamine-hydrolysing): DEW08_02365, DEW08_04620, DEW08_23640. Alternatively: ATP + Xanthosine 5'-phosphate + L-Glutamine + H2O <=> AMP + Diphosphate + GMP + L-Glutamate (R01231, EC 6.3.5.2). Catalysed by GMP synthase (glutamine-hydrolysing): DEW08_02365, DEW08_04620, DEW08_23640.
3. GMP <=> GDP. ATP + GMP <=> ADP + GDP (R00332, EC 2.7.4.8). Catalysed by guanylate kinase: DEW08_12270.
4. GDP <=> GTP. ATP + GDP <=> ADP + GTP (R00330, EC 2.7.4.6). Catalysed by nucleoside-diphosphate kinase: DEW08_12300.

Reaction sequence 17:
1. UMP <=> UDP. ATP + UMP <=> ADP + UDP (R00158, EC 2.7.4.22). Catalysed by uridylate kinase: DEW08_05950.
2. UDP <=> UTP. ATP + UDP <=> ADP + UTP (R00156, EC 2.7.4.6). Catalysed by nucleoside-diphosphate kinase: DEW08_12300.
3. UTP <=> CTP. ATP + UTP + Ammonia <=> ADP + Orthophosphate + CTP (R00571, EC 6.3.4.2). Catalysed by CTP synthase: DEW08_01885. Alternatively: ATP + UTP + L-Glutamine + H2O <=> ADP + Orthophosphate + CTP + L-Glutamate (R00573, EC 6.3.4.2). Catalysed by CTP synthase: DEW08_01885.
4. CTP <=> CDP. ATP + CDP <=> ADP + CTP (R00570, EC 2.7.4.6). Catalysed by nucleoside-diphosphate kinase: DEW08_12300.

Reaction sequence 18:
1. D-Glucuronate <=> D-Fructuronate (R01482, EC 5.3.1.12). Catalysed by glucuronate isomerase: DEW08_26625.
2. D-Fructuronate <=> D-Mannonate. D-Mannonate + NAD+ <=> D-Fructuronate + NADH + H+ (R02454, EC 1.1.1.57). Catalysed by fructuronate reductase: DEW08_25520.
3. D-Mannonate <=> 2-Dehydro-3-deoxy-D-gluconate. D-Mannonate <=> 2-Dehydro-3-deoxy-D-gluconate + H2O (R05606, EC 4.2.1.8). Catalysed by mannonate dehydratase: uxuA (DEW08_25515), uxuA (DEW08_26750).
4. 2-Dehydro-3-deoxy-D-gluconate <=> 2-Dehydro-3-deoxy-6-phospho-D-gluconate. ATP + 2-Dehydro-3-deoxy-D-gluconate <=> ADP + 2-Dehydro-3-deoxy-6-phospho-D-gluconate (R01541, EC 2.7.1.45). Catalysed by 2-dehydro-3-deoxygluconokinase: DEW08_23785, DEW08_27195.
5. 2-Dehydro-3-deoxy-6-phospho-D-gluconate <=> Pyruvate + D-Glyceraldehyde 3-phosphate. 2-Dehydro-3-deoxy-6-phospho-D-gluconate <=> D-Glyceraldehyde 3-phosphate + Pyruvate (R05605, EC 4.1.2.14). Catalysed by 2-dehydro-3-deoxyphosphogluconate aldolase / (4S)-4-hydroxy-2-oxoglutarate aldolase: DEW08_23770, DEW08_27205.

Reaction sequence 19:
1. L-Tyrosine <=> 3-(4-Hydroxyphenyl)pyruvate. L-Tyrosine + 2-Oxoglutarate <=> 3-(4-Hydroxyphenyl)pyruvate + L-Glutamate (R00734, EC 2.6.1.1, 2.6.1.57, 2.6.1.9). Catalysed by aspartate aminotransferase: DEW08_16340; histidinol-phosphate aminotransferase: DEW08_12975, DEW08_22940; aromatic-amino-acid transaminase: DEW08_18735.
2. 3-(4-Hydroxyphenyl)pyruvate <=> Homogentisate. 3-(4-Hydroxyphenyl)pyruvate + Oxygen <=> Homogentisate + CO2 (R02521, EC 1.13.11.27). Catalysed by 4-hydroxyphenylpyruvate dioxygenase: hppD (DEW08_19700).
3. Homogentisate <=> 4-Maleylacetoacetate. Homogentisate + Oxygen <=> 4-Maleylacetoacetate (R02519, EC 1.13.11.5). Catalysed by homogentisate 1,2-dioxygenase: DEW08_07765, DEW08_20280.
4. 4-Maleylacetoacetate <=> 4-Fumarylacetoacetate (R03181, EC 5.2.1.2). Catalysed by maleylacetoacetate isomerase: maiA (DEW08_07700).
5. 4-Fumarylacetoacetate <=> Acetoacetate + Fumarate. Acetoacetate + Fumarate <=> 4-Fumarylacetoacetate + H2O (R01364, EC 3.7.1.2). Catalysed by fumarylacetoacetate (FAA) hydrolase: DEW08_07760.

Reaction sequence 20:
1. L-Histidine <=> Urocanate. L-Histidine <=> Urocanate + Ammonia (R01168, EC 4.3.1.3). Catalysed by histidine ammonia-lyase: hutH (DEW08_25550).
2. Urocanate <=> 4-Imidazolone-5-propanoate. 4-Imidazolone-5-propanoate <=> Urocanate + H2O (R02914, EC 4.2.1.49). Catalysed by urocanate hydratase: DEW08_25545.
3. 4-Imidazolone-5-propanoate <=> N-Formimino-L-glutamate. 4-Imidazolone-5-propanoate + H2O <=> N-Formimino-L-glutamate (R02288, EC 3.5.2.7). Catalysed by imidazolonepropionase: DEW08_25555.
4. N-Formimino-L-glutamate <=> N-Formyl-L-glutamate. N-Formimino-L-glutamate + H2O <=> N-Formyl-L-glutamate + Ammonia (R02286, EC 3.5.3.13). Catalysed by formimidoylglutamate deiminase: DEW08_25605.
5. N-Formyl-L-glutamate <=> L-Glutamate. N-Formyl-L-glutamate + H2O <=> Formate + L-Glutamate (R00525, EC 3.5.1.68). Catalysed by N-formylglutamate deformylase: hutG (DEW08_12625), hutG (DEW08_25600).

Reaction sequence 21:
1. D-Fructose 6-phosphate + D-Glyceraldehyde 3-phosphate <=> D-Erythrose 4-phosphate + D-Xylulose 5-phosphate (R01067, EC 2.2.1.1). Catalysed by transketolase: tkt (DEW08_04570).
2. D-Erythrose 4-phosphate + D-Fructose 6-phosphate <=> Sedoheptulose 7-phosphate + D-Glyceraldehyde 3-phosphate. Sedoheptulose 7-phosphate + D-Glyceraldehyde 3-phosphate <=> D-Erythrose 4-phosphate + D-Fructose 6-phosphate (R08575, EC 2.2.1.2). Catalysed by transaldolase: fsa (DEW08_15500).
3. Sedoheptulose 7-phosphate + D-Glyceraldehyde 3-phosphate <=> D-Ribose 5-phosphate + D-Xylulose 5-phosphate (R01641, EC 2.2.1.1). Catalysed by transketolase: tkt.
4. D-Xylulose 5-phosphate <=> D-Ribulose 5-phosphate. D-Ribulose 5-phosphate <=> D-Xylulose 5-phosphate (R01529, EC 5.1.3.1). Catalysed by ribulose-phosphate 3-epimerase: DEW08_13260.
5. D-Ribulose 5-phosphate <=> D-Ribose 5-phosphate. D-Ribose 5-phosphate <=> D-Ribulose 5-phosphate (R01056, EC 5.3.1.6). Catalysed by ribose 5-phosphate isomerase B: rpiB (DEW08_15775).

Reaction sequence 22:
1. Pantothenate <=> D-4'-Phosphopantothenate. ATP + Pantothenate <=> ADP + D-4'-Phosphopantothenate (R03018, EC 2.7.1.33). Catalysed by type III pantothenate kinase: DEW08_06045.
2. D-4'-Phosphopantothenate <=> (R)-4'-Phosphopantothenoyl-L-cysteine. CTP + D-4'-Phosphopantothenate + L-Cysteine <=> CMP + Diphosphate + (R)-4'-Phosphopantothenoyl-L-cysteine (R04231, EC 6.3.2.5). Catalysed by phosphopantothenoylcysteine decarboxylase / phosphopantothenate---cysteine ligase: coaBC (DEW08_18105).
3. (R)-4'-Phosphopantothenoyl-L-cysteine <=> Pantetheine 4'-phosphate. (R)-4'-Phosphopantothenoyl-L-cysteine <=> Pantetheine 4'-phosphate + CO2 (R03269, EC 4.1.1.36). Catalysed by phosphopantothenoylcysteine decarboxylase / phosphopantothenate---cysteine ligase: coaBC.
4. Pantetheine 4'-phosphate <=> Dephospho-CoA. ATP + Pantetheine 4'-phosphate <=> Diphosphate + Dephospho-CoA (R03035, EC 2.7.7.3). Catalysed by pantetheine-phosphate adenylyltransferase: DEW08_02245.
5. Dephospho-CoA <=> CoA. ATP + Dephospho-CoA <=> ADP + CoA (R00130, EC 2.7.1.24). Catalysed by dephospho-CoA kinase: DEW08_07080.

Reaction sequence 23:
1. D-Galacturonate <=> D-Tagaturonate (R01983, EC 5.3.1.12). Catalysed by glucuronate isomerase: DEW08_26625.
2. D-Tagaturonate <=> D-Altronate. D-Altronate + NAD+ <=> D-Tagaturonate + NADH + H+ (R02555, EC 1.1.1.58). Catalysed by tagaturonate reductase: DEW08_20200, DEW08_27770.
3. D-Altronate <=> 2-Dehydro-3-deoxy-D-gluconate. D-Altronate <=> 2-Dehydro-3-deoxy-D-gluconate + H2O (R01540, EC 4.2.1.7). Catalysed by altronate hydrolase: DEW08_20195.
4. 2-Dehydro-3-deoxy-D-gluconate <=> 2-Dehydro-3-deoxy-6-phospho-D-gluconate. Reaction R01541 (DEW08_23785, DEW08_27195), as in step 4 of reaction sequence 18.
5. 2-Dehydro-3-deoxy-6-phospho-D-gluconate <=> Pyruvate + D-Glyceraldehyde 3-phosphate. Reaction R05605 (DEW08_23770, DEW08_27205), as in step 5 of reaction sequence 18.

Reaction sequence 24:
1. GTP <=> (8S)-3',8-Cyclo-7,8-dihydroguanosine 5'-triphosphate. GTP + S-Adenosyl-L-methionine + Reduced acceptor <=> (8S)-3',8-Cyclo-7,8-dihydroguanosine 5'-triphosphate + 5'-Deoxyadenosine + L-Methionine + Acceptor (R09394, EC 4.1.99.22). Catalysed by GTP 3',8-cyclase: moaA (DEW08_05345), DEW08_11290.
2. (8S)-3',8-Cyclo-7,8-dihydroguanosine 5'-triphosphate <=> Precursor Z. (8S)-3',8-Cyclo-7,8-dihydroguanosine 5'-triphosphate + H2O <=> Precursor Z + Diphosphate (R11372, EC 4.6.1.17). Catalysed by cyclic pyranopterin monophosphate synthase: moaC (DEW08_01815).
3. Precursor Z <=> Molybdopterin. Precursor Z + 2 Thiocarboxy-[sulfur-carrier protein] <=> Molybdopterin + 2 Sulfur-carrier protein (R09395, EC 2.8.1.12). Catalysed by molybdopterin synthase catalytic subunit: DEW08_04420.
4. Molybdopterin <=> Adenylated molybdopterin. ATP + Molybdopterin <=> Diphosphate + Adenylated molybdopterin (R09726, EC 2.7.7.75). Catalysed by molybdopterin adenylyltransferase: moaB (DEW08_23160); molybdopterin adenylyltransferase: DEW08_21495.
5. Adenylated molybdopterin <=> Molybdoenzyme molybdenum cofactor. Adenylated molybdopterin + Molybdate <=> Molybdoenzyme molybdenum cofactor + AMP + H2O (R09735, EC 2.10.1.1). Catalysed by molybdopterin molybdotransferase: DEW08_01810, DEW08_04430, DEW08_17300.

Reaction sequence 25:
1. IMP <=> N6-(1,2-Dicarboxyethyl)-AMP. GTP + IMP + L-Aspartate <=> GDP + Orthophosphate + N6-(1,2-Dicarboxyethyl)-AMP (R01135, EC 6.3.4.4). Catalysed by adenylosuccinate synthase: DEW08_23875.
2. N6-(1,2-Dicarboxyethyl)-AMP <=> AMP. N6-(1,2-Dicarboxyethyl)-AMP <=> Fumarate + AMP (R01083, EC 4.3.2.2). Catalysed by adenylosuccinate lyase: DEW08_15000.
3. AMP <=> ADP. ATP + AMP <=> 2 ADP (R00127, EC 2.7.4.3). Catalysed by adenylate kinase: DEW08_10500, DEW08_27900.
4. ADP <=> ATP. ATP + NDP <=> ADP + Nucleoside triphosphate (R00331, EC 2.7.4.6). Catalysed by nucleoside-diphosphate kinase: DEW08_12300.

Reaction sequence 26:
1. beta-D-Glucose 6-phosphate <=> D-Glucono-1,5-lactone 6-phosphate. beta-D-Glucose 6-phosphate + NADP+ <=> D-Glucono-1,5-lactone 6-phosphate + NADPH + H+ (R02736, EC 1.1.1.363, 1.1.1.49). Catalysed by glucose-6-phosphate 1-dehydrogenase: zwf (DEW08_20530).
2. D-Glucono-1,5-lactone 6-phosphate <=> 6-Phospho-D-gluconate. D-Glucono-1,5-lactone 6-phosphate + H2O <=> 6-Phospho-D-gluconate (R02035, EC 3.1.1.31). Catalysed by 6-phosphogluconolactonase: pgl (DEW08_20525); 6-phosphogluconolactonase: DEW08_24490.
3. 6-Phospho-D-gluconate <=> 2-Dehydro-3-deoxy-6-phospho-D-gluconate. 6-Phospho-D-gluconate <=> 2-Dehydro-3-deoxy-6-phospho-D-gluconate + H2O (R02036, EC 4.2.1.12). Catalysed by phosphogluconate dehydratase: DEW08_27115.
4. 2-Dehydro-3-deoxy-6-phospho-D-gluconate <=> D-Glyceraldehyde 3-phosphate + Pyruvate. Reaction R05605 (DEW08_23770, DEW08_27205), as in step 5 of reaction sequence 18.

Reaction sequence 27:
1. Glycine + Lipoylprotein <=> [Protein]-S8-aminomethyldihydrolipoyllysine + CO2 (R03425, EC 1.4.4.2). Catalysed by glycine cleavage system P protein (glycine dehydrogenase) subunit 1: DEW08_04045; glycine cleavage system P protein (glycine dehydrogenase) subunit 2: DEW08_04040.
2. [Protein]-S8-aminomethyldihydrolipoyllysine + Tetrahydrofolate <=> Dihydrolipoylprotein + 5,10-Methylenetetrahydrofolate + Ammonia (R04125, EC 2.1.2.10). Catalysed by glycine cleavage system T protein (aminomethyltransferase): DEW08_04055.
3. Dihydrolipoylprotein <=> Lipoylprotein. Dihydrolipoylprotein + NAD+ <=> Lipoylprotein + NADH + H+ (R03815, EC 1.8.1.4). Catalysed by dihydrolipoyl dehydrogenase: lpdA, DEW08_15530.
4. From the substrate of step 2: Glycine + Tetrahydrofolate <=> Ammonia + 5,10-Methylenetetrahydrofolate. Glycine + Tetrahydrofolate + NAD+ <=> 5,10-Methylenetetrahydrofolate + Ammonia + CO2 + NADH + H+ (R01221, EC 1.4.1.27). Catalysed by glycine cleavage system P protein (glycine dehydrogenase) subunit 1: DEW08_04045; glycine cleavage system P protein (glycine dehydrogenase) subunit 2: DEW08_04040; dihydrolipoyl dehydrogenase: lpdA, DEW08_15530; glycine cleavage system T protein (aminomethyltransferase): DEW08_04055; glycine cleavage system H protein: gcvH (DEW08_04050).

Reaction sequence 28:
1. 3-Methyl-2-oxobutanoic acid + Acetyl-CoA <=> alpha-Isopropylmalate. alpha-Isopropylmalate + CoA <=> Acetyl-CoA + 3-Methyl-2-oxobutanoic acid + H2O (R01213, EC 2.3.3.13). Catalysed by 2-isopropylmalate synthase: leuA (DEW08_10990), DEW08_15110.
2. alpha-Isopropylmalate => (2R,3S)-3-Isopropylmalate. alpha-Isopropylmalate <=> 2-Isopropylmaleate + H2O (R03968, EC 4.2.1.33). Catalysed by 3-isopropylmalate/(R)-2-methylmalate dehydratase large subunit: leuC (DEW08_09715); 3-isopropylmalate/(R)-2-methylmalate dehydratase small subunit: leuD (DEW08_16575). Then: (2R,3S)-3-Isopropylmalate <=> 2-Isopropylmaleate + H2O (R04001, EC 4.2.1.33). Catalysed by 3-isopropylmalate/(R)-2-methylmalate dehydratase large subunit: leuC; 3-isopropylmalate/(R)-2-methylmalate dehydratase small subunit: leuD.
3. (2R,3S)-3-Isopropylmalate <=> 4-Methyl-2-oxopentanoate. (2R,3S)-3-Isopropylmalate + NAD+ <=> (2S)-2-Isopropyl-3-oxosuccinate + NADH + H+ (R04426, EC 1.1.1.85). Catalysed by 3-isopropylmalate dehydrogenase: leuB (DEW08_16570). Then: 4-Methyl-2-oxopentanoate + CO2 <=> (2S)-2-Isopropyl-3-oxosuccinate (R01652). Non-enzymatic.

Reaction sequence 29 (genes listed for only part of it):
1. Acetyl-CoA <=> Malonyl-CoA. ATP + Acetyl-CoA + HCO3- <=> ADP + Orthophosphate + Malonyl-CoA (R00742, EC 6.4.1.2). Catalysed by acetyl-CoA carboxylase, biotin carboxylase subunit: accC (DEW08_11145), DEW08_25635; acetyl-CoA carboxylase carboxyl transferase subunit alpha: DEW08_08705; acetyl-CoA carboxylase carboxyl transferase subunit beta: DEW08_07910; acetyl-CoA carboxylase biotin carboxyl carrier protein: accB (DEW08_11140), DEW08_25640.
2. Malonyl-CoA <=> Malonyl-[acyl-carrier protein]. Malonyl-CoA + Acyl-carrier protein <=> CoA + Malonyl-[acyl-carrier protein] (R01626, EC 2.3.1.39). Catalysed by [acyl-carrier-protein] S-malonyltransferase: fabD (DEW08_13780).
3. From the substrate of step 1: Acetyl-CoA <=> Acetyl-[acyl-carrier protein]. Reaction R01624. No gene is listed for this step.
4. Acetyl-[acyl-carrier protein] + Malonyl-[acyl-carrier protein] <=> Acetoacetyl-[acp]. Reaction R04355 (DEW08_08435, fabF), as in step 1 of reaction sequence 1.
- Alternative to steps 3-4: Acetyl-CoA + Malonyl-[acyl-carrier protein] <=> Acetoacetyl-[acp]. Acetyl-CoA + Malonyl-[acyl-carrier protein] <=> Acetoacetyl-[acp] + CoA + CO2 (R10707, EC 2.3.1.180). Catalysed by 3-oxoacyl-[acyl-carrier-protein] synthase III: DEW08_04310, DEW08_12070, DEW08_29915.

Reaction sequence 30:
1. D-Glucose 1-phosphate <=> dTDP-glucose. dTTP + D-Glucose 1-phosphate <=> Diphosphate + dTDP-glucose (R02328, EC 2.7.7.24). Catalysed by glucose-1-phosphate thymidylyltransferase: rfbA (DEW08_29635).
2. dTDP-glucose <=> dTDP-4-oxo-6-deoxy-D-glucose. dTDP-glucose <=> dTDP-4-oxo-6-deoxy-D-glucose + H2O (R06513, EC 4.2.1.46). Catalysed by dTDP-glucose 4,6-dehydratase: rfbB (DEW08_29645).
3. dTDP-4-oxo-6-deoxy-D-glucose <=> dTDP-4-dehydro-beta-L-rhamnose (R06514, EC 5.1.3.13). Catalysed by dTDP-4-dehydrorhamnose 3,5-epimerase: rfbC (DEW08_29650).
4. dTDP-4-dehydro-beta-L-rhamnose <=> dTDP-L-rhamnose. dTDP-L-rhamnose + NADP+ <=> dTDP-4-dehydro-beta-L-rhamnose + NADPH + H+ (R02777, EC 1.1.1.133). Catalysed by dTDP-4-dehydrorhamnose reductase: rfbD (DEW08_29640).

Reaction sequence 31:
1. Hydroxyproline <=> cis-4-Hydroxy-D-proline (R03296, EC 5.1.1.8). Catalysed by 4-hydroxyproline epimerase: DEW08_20000.
2. cis-4-Hydroxy-D-proline <=> 1-Pyrroline-4-hydroxy-2-carboxylate. cis-4-Hydroxy-D-proline + Acceptor <=> 1-Pyrroline-4-hydroxy-2-carboxylate + Reduced acceptor (R11428, EC 1.5.99.-). Catalysed by D-hydroxyproline dehydrogenase: DEW08_20025.
3. 1-Pyrroline-4-hydroxy-2-carboxylate <=> 2,5-Dioxopentanoate. 1-Pyrroline-4-hydroxy-2-carboxylate + H2O <=> 2,5-Dioxopentanoate + Ammonia (R02280, EC 3.5.4.22). Catalysed by 1-pyrroline-4-hydroxy-2-carboxylate deaminase: DEW08_20020.
4. 2,5-Dioxopentanoate <=> 2-Oxoglutarate. 2,5-Dioxopentanoate + NADP+ + H2O <=> 2-Oxoglutarate + NADPH + H+ (R00264, EC 1.2.1.26, 1.2.1.3). Catalysed by aldehyde dehydrogenase (NAD+): DEW08_02340, DEW08_23235; 2,5-dioxopentanoate dehydrogenase: DEW08_22005.

Reaction sequence 32:
1. GMP <=> Guanosine. GMP + H2O <=> Guanosine + Orthophosphate (R01227, EC 3.1.3.5). Catalysed by 5'/3'-nucleotidase: DEW08_02105; 5'-nucleotidase / UDP-sugar diphosphatase: DEW08_04625, DEW08_20830.
2. Guanosine <=> Guanine. Guanosine + Orthophosphate <=> Guanine + alpha-D-Ribose 1-phosphate (R02147, EC 2.4.2.1). Catalysed by purine-nucleoside phosphorylase: DEW08_28730; purine-nucleoside/S-methyl-5'-thioadenosine phosphorylase / adenosine deaminase: pgeF.
3. Guanine <=> Xanthine. Guanine + H2O <=> Xanthine + Ammonia (R01676, EC 3.5.4.3). Catalysed by guanine deaminase: guaD (DEW08_28465).
4. Xanthine <=> Urate. Reaction R02103 (DEW08_03060, DEW08_03055, xdhA, xdhB, DEW08_03050), as in step 7 of reaction sequence 14.

Reaction sequence 33:
1. 3-Phospho-D-glycerate <=> 3-Phosphonooxypyruvate. 3-Phospho-D-glycerate + NAD+ <=> 3-Phosphonooxypyruvate + NADH + H+ (R01513, EC 1.1.1.95). Catalysed by D-3-phosphoglycerate dehydrogenase / 2-oxoglutarate reductase: DEW08_14060.
2. 3-Phosphonooxypyruvate <=> O-Phospho-L-serine. O-Phospho-L-serine + 2-Oxoglutarate <=> 3-Phosphonooxypyruvate + L-Glutamate (R04173, EC 2.6.1.52). Catalysed by phosphoserine aminotransferase: DEW08_23855.
3. O-Phospho-L-serine <=> L-Serine. O-Phospho-L-serine + H2O <=> L-Serine + Orthophosphate (R00582, EC 3.1.3.3). Catalysed by phosphoserine phosphatase: serB (DEW08_11875).

Reaction sequence 34:
1. Chorismate <=> Prephenate (R01715, EC 5.4.99.5). Catalysed by chorismate mutase / prephenate dehydratase: pheA (DEW08_22935).
2. Prephenate <=> Phenylpyruvate. Prephenate <=> Phenylpyruvate + H2O + CO2 (R01373, EC 4.2.1.51). Catalysed by prephenate dehydratase: DEW08_15610; chorismate mutase / prephenate dehydratase: pheA.
3. Phenylpyruvate <=> L-Phenylalanine. L-Phenylalanine + 2-Oxoglutarate <=> Phenylpyruvate + L-Glutamate (R00694, EC 2.6.1.1, 2.6.1.57, 2.6.1.9). Catalysed by aspartate aminotransferase: DEW08_16340; histidinol-phosphate aminotransferase: DEW08_12975, DEW08_22940; aromatic-amino-acid transaminase: DEW08_18735.

Reaction sequence 35:
1. Chorismate <=> Prephenate. Reaction R01715 (pheA), as in step 1 of reaction sequence 34.
2. Prephenate <=> L-Arogenate. Oxaloacetate + L-Arogenate <=> L-Aspartate + Prephenate (R01731, EC 2.6.1.57). Catalysed by aromatic-amino-acid transaminase: DEW08_18735.
3. L-Arogenate <=> L-Tyrosine. L-Arogenate + NAD+ <=> L-Tyrosine + CO2 + NADH + H+ (R00732, EC 1.3.1.43). Catalysed by cyclohexadieny/prephenate dehydrogenase: DEW08_24870.

Reaction sequence 36:
1. L-Glutamate <=> L-Glutamyl 5-phosphate. ATP + L-Glutamate <=> ADP + L-Glutamyl 5-phosphate (R00239, EC 2.7.2.11). Catalysed by glutamate 5-kinase: DEW08_15260.
2. L-Glutamyl 5-phosphate <=> L-Glutamate 5-semialdehyde. L-Glutamate 5-semialdehyde + Orthophosphate + NADP+ <=> L-Glutamyl 5-phosphate + NADPH + H+ (R03313, EC 1.2.1.41). Catalysed by glutamate-5-semialdehyde dehydrogenase: DEW08_15285.
3. L-Glutamate 5-semialdehyde <=> (S)-1-Pyrroline-5-carboxylate. L-Glutamate 5-semialdehyde <=> (S)-1-Pyrroline-5-carboxylate + H2O (R03314). Non-enzymatic.
4. (S)-1-Pyrroline-5-carboxylate <=> L-Proline. L-Proline + NADP+ <=> (S)-1-Pyrroline-5-carboxylate + NADPH + H+ (R01251, EC 1.5.1.2). Catalysed by pyrroline-5-carboxylate reductase: DEW08_13440.

Reaction sequence 37:
1. Propanoyl-CoA <=> (S)-Methylmalonyl-CoA. ATP + Propanoyl-CoA + HCO3- <=> ADP + Orthophosphate + (S)-Methylmalonyl-CoA (R01859, EC 6.4.1.3). Catalysed by propionyl-CoA carboxylase alpha subunit: DEW08_21795; propionyl-CoA carboxylase beta subunit: DEW08_21800.
2. (S)-Methylmalonyl-CoA <=> (R)-Methylmalonyl-CoA. (R)-Methylmalonyl-CoA <=> (S)-Methylmalonyl-CoA (R02765, EC 5.1.99.1). Catalysed by methylmalonyl-CoA/ethylmalonyl-CoA epimerase: mce (DEW08_18500).
3. (R)-Methylmalonyl-CoA <=> Succinyl-CoA (R00833, EC 5.4.99.2). Catalysed by methylmalonyl-CoA mutase: DEW08_21785.

Reaction sequence 38:
1. Nitrate <=> Nitrite. Reaction R00798 (DEW08_00700, DEW08_20310, DEW08_26360, DEW08_28395, DEW08_20315, DEW08_26345), as in step 1 of reaction sequence 13.

This pathway is Metabolic pathways - Azospirillum thermophilum.
KEGG pathway azz01100
